Pathway: Starch and sucrose metabolism - Thermococcus sp. 4557
KEGG pathway the00500
Organism: Thermococcus sp. 4557 (Prokaryotes > Archaea > Methanobacteriota > Thermococcus)
Projected from a reference pathway through KEGG orthologs, so not all of it need apply to this organism.
Class: Metabolism > Carbohydrate metabolism

[Glycogen biosynthesis, glucose-1P => glycogen/starch (module M00854, partly present)]
1) D-Glucose 1-phosphate => UDP-glucose. Reaction R00289. No gene is listed for this step.
2) UDP-glucose => Amylose. UDP-glucose + Amylose <=> UDP + Amylose (R00292, EC 2.4.1.242). Catalysed by glycogen synthase: GQS_06195.
3) From the substrate of step 1: D-Glucose 1-phosphate => ADP-glucose. Reaction R00948. No gene is listed for this step.
4) ADP-glucose => Amylose. ADP-glucose + Amylose <=> ADP + Amylose (R02421, EC 2.4.1.242). Catalysed by glycogen synthase: GQS_06195.
5) Amylose <=> Starch (R02110, EC 2.4.1.18). Catalysed by 1,4-alpha-glucan branching enzyme: GQS_04430.

[Glycogen degradation, glycogen => glucose-6P (module M00855, partly present)]
1) Starch => D-Glucose 1-phosphate. Starch + Orthophosphate <=> Amylose + D-Glucose 1-phosphate (R02111, EC 2.4.1.1). Catalysed by glycogen phosphorylase: GQS_03805; 4-alpha-glucanotransferase: GQS_06735.
2) D-Glucose 1-phosphate <=> D-Glucose 6-phosphate (R08639, EC 5.4.2.2). Catalysed by phosphomannomutase / phosphoglucomutase: GQS_04065.

[Further reactions]
D-Glucose 6-phosphate <=> D-Fructose 6-phosphate (R00771, EC 5.3.1.9). Catalysed by glucose-6-phosphate isomerase, archaeal: GQS_04085.
Cellobiose => D-Glucose. Cellobiose + H2O <=> 2 D-Glucose (R00306, EC 3.2.1.21). Catalysed by beta-glucosidase: GQS_08845.
Cellodextrin => Cellobiose + D-Glucose. Cellodextrin + (n-2) H2O <=> (n-2) D-Glucose + Cellobiose (R02887, EC 3.2.1.21). Catalysed by beta-glucosidase: GQS_08845.
Starch <=> Dextrin + Maltose (R02112, EC 3.2.1.1, 3.2.1.133). Catalysed by alpha-amylase: GQS_07090; cyclomaltodextrinase / maltogenic alpha-amylase / neopullulanase: GQS_06205.
Maltose => D-Glucose + Amylose. Amylose + n D-Glucose <=> n Maltose (R05196, EC 2.4.1.25). Catalysed by 4-alpha-glucanotransferase: GQS_06735.
Starch <=> Cyclomaltodextrin (R11260, EC 2.4.1.19). Catalysed by cyclomaltodextrin glucanotransferase: GQS_08270.
Cyclomaltodextrin => Maltodextrin. Cyclomaltodextrin + H2O <=> Maltodextrin (R03122, EC 3.2.1.54). Catalysed by cyclomaltodextrinase / maltogenic alpha-amylase / neopullulanase: GQS_06205.
Maltodextrin => Maltose. Maltodextrin + H2O <=> Maltose (R11262, EC 3.2.1.1, 3.2.1.133). Catalysed by alpha-amylase: GQS_07090; cyclomaltodextrinase / maltogenic alpha-amylase / neopullulanase: GQS_06205.
D-Fructose => D-Fructose 6-phosphate. ATP + D-Fructose <=> ADP + D-Fructose 6-phosphate (R00760, EC 2.7.1.4). Catalysed by fructokinase: GQS_09535.
beta-D-Glucoside => D-Glucose. beta-D-Glucoside + H2O <=> D-Glucose + ROH (R03527, EC 3.2.1.21). Catalysed by beta-glucosidase: GQS_08845.
